PlantCoreMetabolism v1.3.0 (ljs1002/Cannell-et-al-Marchantia-carbon-conversion-efficiency): glucose and glucose-1-phosphate degradation
Organism: an organism or community that the file does not name
4 reactions.

1. PHOSPHOGLUCMUT-RXN:|Phosphoglucomutase| (PHOSPHOGLUCMUT_RXN_p), EC 5.4.2.2
   GLC-1-P ⇌ GLC-6-P  (plastid)

2. PHOSPHOGLUCMUT-RXN:|Phosphoglucomutase| (PHOSPHOGLUCMUT_RXN_c), EC 5.4.2.2
   GLC-1-P ⇌ GLC-6-P  (cytoplasm)

3. GLUCOKIN-RXN:Glucokinase (GLUCOKIN_RXN_c), EC 2.7.1.2
   0.65 ATP + beta-D-Glucose + 0.35 aATP → GLC-6-P + 0.85 H+ + 0.5 aADP + 0.5 ADP  (cytoplasm)

4. GLUCOKIN-RXN:Glucokinase (GLUCOKIN_RXN_p), EC 2.7.1.2
   0.1 aATP + 0.9 ATP + beta-D-Glucose → 0.9 H+ + 0.8 ADP + 0.2 aADP + GLC-6-P  (plastid)